filtered-Reactions.tbl (DriesClose/Validation-PaRMMoSaHN): L-tyrosine biosynthesis I
Organism: an organism or community that the file does not name
3 reactions and 4 genes.

reaction | equation | compartment | EC | gene rule | PMID
L-Tryptophan:2-oxoglutarate aminotransferase | 2-Oxoglutarate + L-Tryptophan <-> L-Glutamate + Indolepyruvate | cytosol | 2.6.1.1, 2.6.1.57, 2.6.1.27 | MAHDIM_00625 or MAHDIM_01400 or MAHDIM_10410 | -
5-Hydroxy-L-tryptophan:2-oxoglutarate aminotransferase | 2-Oxoglutarate + 5-Hydroxy-L-tryptophan <-> L-Glutamate + 5-Hydroxyindolepyruvate | cytosol | 2.6.1.1, 2.6.1.57, 2.6.1.27 | MAHDIM_00625 or MAHDIM_01400 or MAHDIM_10410 | -
Prephenate:NAD+ oxidoreductase(decarboxylating) | NAD + Prephenate -> CO2 + NADH + p-hydroxyphenylpyruvate | cytosol | 1.3.1.12 | MAHDIM_09925 | -